# Cardiolipin Biosynthesis CL(a-13:0/a-15:0/21:0/25:0) (SMP0411623)

Organism: Mus musculus
Category: Metabolite Pathway / Metabolic

## Description
Cardiolipin (CL) is an important component of the inner mitochondrial membrane where it constitutes about 20% of the total lipid composition. It is essential for the optimal function of numerous enzymes that are involved in mitochondrial energy metabolism (Wikipedia). Cardiolipin biosynthesis occurs mainly in the mitochondria, but there also exists an alternative synthesis route for CDP-diacylglycerol that takes place in the endoplasmic reticulum. This second route may supplement this pathway. All membrane-localized enzymes are coloured dark green in the image. First, dihydroxyacetone phosphate (or glycerone phosphate) from glycolysis is used by the cytosolic enzyme glycerol-3-phosphate dehydrogenase [NAD(+)] to synthesize sn-glycerol 3-phosphate. Second, the mitochondrial outer membrane enzyme glycerol-3-phosphate acyltransferase esterifies an acyl-group to the sn-1 position of sn-glycerol 3-phosphate to form 1-acyl-sn-glycerol 3-phosphate (lysophosphatidic acid or LPA). Third, the enzyme 1-acyl-sn-glycerol-3-phosphate acyltransferase converts LPA into phosphatidic acid (PA or 1,2-diacyl-sn-glycerol 3-phosphate) by esterifying an acyl-group to the sn-2 position of the glycerol backbone. PA is then transferred to the inner mitochondrial membrane to continue cardiolipin synthesis. Fourth, magnesium-dependent phosphatidate cytidylyltransferase catalyzes the conversion of PA into CDP-diacylglycerol. Fifth, CDP-diacylglycerol--glycerol-3-phosphate 3-phosphatidyltransferase synthesizes phosphatidylglycerophosphate (PGP). Sixth, phosphatidylglycerophosphatase and protein-tyrosine phosphatase dephosphorylates PGP to form phosphatidylglycerol (PG). Last, cardiolipin synthase catalyzes the synthesis of cardiolipin by transferring a phosphatidyl group from a second CDP-diacylglycerol to PG. It requires a divalent metal cation cofactor.

## References
PMID 3027100, PMID 3755721, PMID 3015943, PMID 1721057, PMID 16682971, PMID 16141072